Pathway: Biosynthesis of cofactors - Sulfurospirillum barnesii (part 2 of 2)
KEGG pathway sba01240
Organism: Sulfurospirillum barnesii (Prokaryotes > Bacteria > Campylobacterota > Sulfurospirillum)
The steps and any description are KEGG's general ones. This genome's genes are matched to them by orthology.

## Riboflavin biosynthesis, plants and bacteria, GTP => riboflavin/FMN/FAD (module M00125, partly present)
Step 9: FMN => FAD. ATP + FMN <=> Diphosphate + FAD (R00161, EC 2.7.7.2). Catalysed by riboflavin kinase / FMN adenylyltransferase: Sulba_1431.

## Cobalamin biosynthesis, cobyrinate a,c-diamide => cobalamin (module M00122, partly present)
Step 1: Cob(II)yrinate a,c diamide => Adenosyl cobyrinate a,c diamide. Reaction R12184. No gene is listed for this step.
Step 2: Adenosyl cobyrinate a,c diamide => Adenosyl cobyrinate hexaamide. Adenosyl cobyrinate a,c diamide + 4 L-Glutamine + 4 ATP + 4 H2O <=> Adenosyl cobyrinate hexaamide + 4 L-Glutamate + 4 Orthophosphate + 4 ADP (R05225, EC 6.3.5.10). Catalysed by adenosylcobyric acid synthase: Sulba_2137.
Step 3: Adenosyl cobyrinate hexaamide => Adenosyl cobinamide. ATP + Adenosyl cobyrinate hexaamide + (R)-1-Aminopropan-2-ol <=> ADP + Orthophosphate + Adenosyl cobinamide (R07302, EC 6.3.1.10). Catalysed by adenosylcobinamide-phosphate synthase: Sulba_2138.
Step 4: Adenosyl cobinamide => Adenosyl cobinamide phosphate. Adenosyl cobinamide + ATP <=> Adenosyl cobinamide phosphate + ADP (R05221, EC 2.7.1.156). Catalysed by adenosylcobinamide kinase / adenosylcobinamide-phosphate guanylyltransferase: Sulba_2135. Alternatively: Adenosyl cobinamide + GTP <=> Adenosyl cobinamide phosphate + GDP (R06558, EC 2.7.1.156). Catalysed by adenosylcobinamide kinase / adenosylcobinamide-phosphate guanylyltransferase: Sulba_2135.
Alternative to steps 3-4: Adenosyl cobyrinate hexaamide => Adenosyl cobinamide phosphate. Adenosyl cobyrinate hexaamide + D-1-Aminopropan-2-ol O-phosphate + ATP <=> Adenosyl cobinamide phosphate + ADP + Orthophosphate (R06529, EC 6.3.1.10). Catalysed by adenosylcobinamide-phosphate synthase: Sulba_2138.
Step 5: Adenosyl cobinamide phosphate => Adenosine-GDP-cobinamide. Adenosyl cobinamide phosphate + GTP <=> Adenosine-GDP-cobinamide + Diphosphate (R05222, EC 2.7.7.62). Catalysed by adenosylcobinamide kinase / adenosylcobinamide-phosphate guanylyltransferase: Sulba_2135.
Step 6: New starting compound: Dimethylbenzimidazole => N1-(5-Phospho-alpha-D-ribosyl)-5,6-dimethylbenzimidazole. Reaction R04148. No gene is listed for this step.
Step 7: N1-(5-Phospho-alpha-D-ribosyl)-5,6-dimethylbenzimidazole => alpha-Ribazole. N1-(5-Phospho-alpha-D-ribosyl)-5,6-dimethylbenzimidazole + H2O <=> alpha-Ribazole + Orthophosphate (R04594, EC 3.1.3.73). Catalysed by alpha-ribazole phosphatase: Sulba_2140.
Step 8: Adenosine-GDP-cobinamide + alpha-Ribazole => Cobamide coenzyme. Cobamide coenzyme + GMP <=> Adenosine-GDP-cobinamide + alpha-Ribazole (R05223, EC 2.7.8.26). Catalysed by adenosylcobinamide-GDP ribazoletransferase: Sulba_2139.

## Thiamine biosynthesis, prokaryotes, AIR (+ DXP/tyrosine) => TMP/TPP (module M00127, partly present)
Step 1: Sulfur-carrier protein => Adenylyl-[sulfur-carrier protein]. Sulfur-carrier protein + ATP <=> Adenylyl-[sulfur-carrier protein] + Diphosphate (R07459, EC 2.7.7.73). Catalysed by sulfur carrier protein ThiS adenylyltransferase: Sulba_1545.
Step 2: Adenylyl-[sulfur-carrier protein] => Thiocarboxy-[sulfur-carrier protein]. Reaction R07461. No gene is listed for this step.
Step 3: New starting compound: L-Tyrosine => Iminoglycine. L-Tyrosine + S-Adenosyl-L-methionine + Reduced acceptor <=> Iminoglycine + 4-Cresol + 5'-Deoxyadenosine + L-Methionine + Acceptor (R10246, EC 4.1.99.19). Catalysed by 2-iminoacetate synthase: Sulba_1543.
Step 4: 1-Deoxy-D-xylulose 5-phosphate + Iminoglycine + Thiocarboxy-[sulfur-carrier protein] => 2-[(2R,5Z)-2-Carboxy-4-methylthiazol-5(2H)-ylidene]ethyl phosphate. 1-Deoxy-D-xylulose 5-phosphate + Iminoglycine + Thiocarboxy-[sulfur-carrier protein] <=> 2-[(2R,5Z)-2-Carboxy-4-methylthiazol-5(2H)-ylidene]ethyl phosphate + Sulfur-carrier protein + 2 H2O (R10247, EC 2.8.1.10). Catalysed by thiazole synthase: Sulba_1544.
Step 5: 2-[(2R,5Z)-2-Carboxy-4-methylthiazol-5(2H)-ylidene]ethyl phosphate => 2-(2-Carboxy-4-methylthiazol-5-yl)ethyl phosphate. Reaction R09977. No gene is listed for this step.
Step 6: New starting compound: Aminoimidazole ribotide => 4-Amino-2-methyl-5-(phosphooxymethyl)pyrimidine. Aminoimidazole ribotide + S-Adenosyl-L-methionine <=> 4-Amino-2-methyl-5-(phosphooxymethyl)pyrimidine + 5'-Deoxyadenosine + L-Methionine + Formate + CO (R03472, EC 4.1.99.17). Catalysed by phosphomethylpyrimidine synthase: Sulba_0603.
Step 7: 4-Amino-2-methyl-5-(phosphooxymethyl)pyrimidine => 4-Amino-5-hydroxymethyl-2-methylpyrimidine diphosphate. ATP + 4-Amino-2-methyl-5-(phosphooxymethyl)pyrimidine <=> ADP + 4-Amino-5-hydroxymethyl-2-methylpyrimidine diphosphate (R04509, EC 2.7.4.7). Catalysed by hydroxymethylpyrimidine/phosphomethylpyrimidine kinase: Sulba_1090.
Step 8: 4-Amino-5-hydroxymethyl-2-methylpyrimidine diphosphate + 2-(2-Carboxy-4-methylthiazol-5-yl)ethyl phosphate => Thiamin monophosphate. 4-Amino-5-hydroxymethyl-2-methylpyrimidine diphosphate + 2-(2-Carboxy-4-methylthiazol-5-yl)ethyl phosphate <=> Thiamin monophosphate + Diphosphate + CO2 (R10712, EC 2.5.1.3). Catalysed by thiamine-phosphate pyrophosphorylase: Sulba_0865, Sulba_1129.
Step 9: Thiamin monophosphate => Thiamin diphosphate. ATP + Thiamin monophosphate <=> ADP + Thiamin diphosphate (R00617, EC 2.7.4.16). Catalysed by thiamine-monophosphate kinase: Sulba_1081.

## Cobalamin biosynthesis, aerobic, uroporphyrinogen III => precorrin 2 => cobyrinate a,c-diamide (module M00925, partly present)
Step 1: Uroporphyrinogen III => Precorrin 2. Reaction R03194 (Sulba_2395), as in step 6 of module M00846.
Step 2: Precorrin 2 => Precorrin 3A. S-Adenosyl-L-methionine + Precorrin 2 <=> S-Adenosyl-L-homocysteine + Precorrin 3A + H+ (R03948, EC 2.1.1.130). Catalysed by precorrin-2/cobalt-factor-2 C20-methyltransferase: Sulba_2123.
Step 3: Precorrin 3A => Precorrin 3B. Reaction R05217. No gene is listed for this step.
Step 4: Precorrin 3B => Precorrin 4. S-Adenosyl-L-methionine + Precorrin 3B <=> S-Adenosyl-L-homocysteine + Precorrin 4 (R05180, EC 2.1.1.131). Catalysed by precorrin-3B C17-methyltransferase / cobalt-factor III methyltransferase: Sulba_2130.
Step 5: Precorrin 4 => Precorrin 5. S-Adenosyl-L-methionine + Precorrin 4 <=> S-Adenosyl-L-homocysteine + Precorrin 5 (R05181, EC 2.1.1.133). Catalysed by precorrin-4/cobalt-precorrin-4 C11-methyltransferase: Sulba_2128.
Step 6: Precorrin 5 => Precorrin 6X. Reaction R05219. No gene is listed for this step.
Step 7: Precorrin 6X => Precorrin 6Y. Reaction R05150. No gene is listed for this step.
Step 8: Precorrin 6Y => Precorrin 8X. 2 S-Adenosyl-L-methionine + Precorrin 6Y <=> 2 S-Adenosyl-L-homocysteine + Precorrin 8X + CO2 (R05149, EC 2.1.1.132). Catalysed by precorrin-6B C5,15-methyltransferase / cobalt-precorrin-6B C5,C15-methyltransferase: Sulba_2127.
Step 9: Precorrin 8X <=> Hydrogenobyrinate (R05177, EC 5.4.99.61). Catalysed by precorrin-8X/cobalt-precorrin-8 methylmutase: Sulba_2124.
Step 10: Hydrogenobyrinate => Hydrogenobyrinate a,c diamide. Hydrogenobyrinate + 2 L-Glutamine + 2 ATP + 2 H2O <=> Hydrogenobyrinate a,c diamide + 2 Orthophosphate + 2 L-Glutamate + 2 ADP (R05224, EC 6.3.5.9). Catalysed by cobyrinic acid a,c-diamide synthase: Sulba_2131.
Step 11: Hydrogenobyrinate a,c diamide => Cob(II)yrinate a,c diamide. Reaction R05227. No gene is listed for this step.

## Pantothenate biosynthesis, valine/L-aspartate => pantothenate (module M00119, partly present)
Step 1: L-Valine <=> 3-Methyl-2-oxobutanoic acid. L-Valine + 2-Oxoglutarate <=> 3-Methyl-2-oxobutanoic acid + L-Glutamate (R01214, EC 2.6.1.42). Catalysed by branched-chain amino acid aminotransferase: Sulba_0197.
Step 2: 3-Methyl-2-oxobutanoic acid => 2-Dehydropantoate. 5,10-Methylenetetrahydrofolate + 3-Methyl-2-oxobutanoic acid + H2O <=> Tetrahydrofolate + 2-Dehydropantoate (R01226, EC 2.1.2.11). Catalysed by 3-methyl-2-oxobutanoate hydroxymethyltransferase: Sulba_0446.
Step 3: 2-Dehydropantoate => (R)-Pantoate. Reaction R02472. No gene is listed for this step.
Step 4: New starting compound: L-Aspartate => beta-Alanine. L-Aspartate <=> beta-Alanine + CO2 (R00489, EC 4.1.1.11). Catalysed by aspartate 1-decarboxylase: Sulba_2052.
Step 5: (R)-Pantoate + beta-Alanine => Pantothenate. ATP + (R)-Pantoate + beta-Alanine <=> AMP + Diphosphate + Pantothenate (R02473, EC 6.3.2.1). Catalysed by pantoate--beta-alanine ligase: Sulba_0481.

## C1-unit interconversion, prokaryotes (module M00140, partly present)
Step 1: Tetrahydrofolate => 5,10-Methylenetetrahydrofolate. 5,10-Methylenetetrahydrofolate + Glycine + H2O <=> Tetrahydrofolate + L-Serine (R00945, EC 2.1.2.1). Catalysed by glycine hydroxymethyltransferase: Sulba_0633.
Step 2: 5,10-Methylenetetrahydrofolate <=> 5,10-Methenyltetrahydrofolate. 5,10-Methylenetetrahydrofolate + NADP+ <=> 5,10-Methenyltetrahydrofolate + NADPH (R01220, EC 1.5.1.5). Catalysed by methylenetetrahydrofolate dehydrogenase (NADP+) / methenyltetrahydrofolate cyclohydrolase: Sulba_0896.
Step 3: 5,10-Methenyltetrahydrofolate <=> 10-Formyltetrahydrofolate. 5,10-Methenyltetrahydrofolate + H2O <=> 10-Formyltetrahydrofolate + H+ (R01655, EC 3.5.4.9). Catalysed by methylenetetrahydrofolate dehydrogenase (NADP+) / methenyltetrahydrofolate cyclohydrolase: Sulba_0896.
Step 4: 10-Formyltetrahydrofolate => Tetrahydrofolate. Reaction R00943. No gene is listed for this step.

## Further reactions
Demethylmenaquinol => Menaquinol. Demethylmenaquinol + S-Adenosyl-L-methionine <=> Menaquinol + S-Adenosyl-L-homocysteine (R09736, EC 2.1.1.163). Catalysed by demethylmenaquinone methyltransferase / 2-methoxy-6-polyprenyl-1,4-benzoquinol methylase: Sulba_0295.
4-Hydroxybenzoate + all-trans-Polyprenyl diphosphate => 4-Hydroxy-3-polyprenylbenzoate. all-trans-Polyprenyl diphosphate + 4-Hydroxybenzoate <=> 4-Hydroxy-3-polyprenylbenzoate + Diphosphate (R05000, EC 2.5.1.39). Catalysed by 4-hydroxybenzoate polyprenyltransferase: Sulba_0172.
4-Hydroxy-3-polyprenylbenzoate => 2-Polyprenylphenol. 2-Polyprenylphenol + CO2 <=> 4-Hydroxy-3-polyprenylbenzoate (R04985, EC 4.1.1.98). Catalysed by 4-hydroxy-3-polyprenylbenzoate decarboxylase: Sulba_1382; flavin prenyltransferase: Sulba_1319.
2-Methoxy-6-all-trans-polyprenyl-1,4-benzoquinol => 5-Methoxy-2-methyl-3-(all-trans-polyprenyl)benzene-1,4-diol. S-Adenosyl-L-methionine + 2-Methoxy-6-all-trans-polyprenyl-1,4-benzoquinol <=> S-Adenosyl-L-homocysteine + 5-Methoxy-2-methyl-3-(all-trans-polyprenyl)benzene-1,4-diol (R09737, EC 2.1.1.201). Catalysed by demethylmenaquinone methyltransferase / 2-methoxy-6-polyprenyl-1,4-benzoquinol methylase: Sulba_0295.
Coproporphyrin III => Fe-coproporphyrin III. Fe-coproporphyrin III + 2 H+ <=> Coproporphyrin III + Fe2+ (R11329, EC 4.99.1.9). Catalysed by protoporphyrin/coproporphyrin ferrochelatase: Sulba_1737.
7,8-Dihydroneopterin => 6-(Hydroxymethyl)-7,8-dihydropterin. 7,8-Dihydroneopterin <=> Glycolaldehyde + 6-(Hydroxymethyl)-7,8-dihydropterin (R03504, EC 4.1.2.25). Catalysed by 7,8-dihydroneopterin aldolase/epimerase/oxygenase: Sulba_0254.
6-(Hydroxymethyl)-7,8-dihydropterin => Dihydropteroate. 6-(Hydroxymethyl)-7,8-dihydropterin + 4-Aminobenzoate <=> Dihydropteroate + H2O (R03066, EC 2.5.1.15). Catalysed by dihydropteroate synthase: Sulba_1436.
6-Hydroxymethyl-7,8-dihydropterin diphosphate => Dihydropteroate. 6-Hydroxymethyl-7,8-dihydropterin diphosphate + 4-Aminobenzoate <=> Diphosphate + Dihydropteroate (R03067, EC 2.5.1.15). Catalysed by dihydropteroate synthase: Sulba_1436.
Dihydropteroate => Dihydrofolate. ATP + Dihydropteroate + L-Glutamate <=> ADP + Orthophosphate + Dihydrofolate (R02237, EC 6.3.2.12, 6.3.2.17). Catalysed by dihydrofolate synthase / folylpolyglutamate synthase: Sulba_1683.
D-Glucose 1-phosphate => UDP-glucose. UTP + D-Glucose 1-phosphate <=> Diphosphate + UDP-glucose (R00289, EC 2.7.7.9). Catalysed by UTP--glucose-1-phosphate uridylyltransferase: Sulba_0062.
UDP-glucose => UDP-glucuronate. UDP-glucose + H2O + 2 NAD+ <=> UDP-glucuronate + 2 NADH + 2 H+ (R00286, EC 1.1.1.22). Catalysed by UDPglucose 6-dehydrogenase: Sulba_1880.
O-Phospho-4-hydroxy-L-threonine => 2-Amino-3-oxo-4-phosphonooxybutyrate. O-Phospho-4-hydroxy-L-threonine + NAD+ <=> 2-Amino-3-oxo-4-phosphonooxybutyrate + NADH + H+ (R05681, EC 1.1.1.262). Catalysed by 4-hydroxythreonine-4-phosphate dehydrogenase: Sulba_1301.
2-Amino-3-oxo-4-phosphonooxybutyrate => 3-Amino-2-oxopropyl phosphate. 2-Amino-3-oxo-4-phosphonooxybutyrate <=> 3-Amino-2-oxopropyl phosphate + CO2 (R07406, EC 1.1.1.262). Catalysed by 4-hydroxythreonine-4-phosphate dehydrogenase: Sulba_1301.
3-Amino-2-oxopropyl phosphate => Pyridoxine phosphate. 3-Amino-2-oxopropyl phosphate + 1-Deoxy-D-xylulose 5-phosphate <=> Pyridoxine phosphate + Orthophosphate + 2 H2O (R05838, EC 2.6.99.2). Catalysed by pyridoxine 5-phosphate synthase: Sulba_1302.
L-Glutamine => Carbamoyl phosphate. 2 ATP + L-Glutamine + HCO3- + H2O <=> 2 ADP + Orthophosphate + L-Glutamate + Carbamoyl phosphate (R00575, EC 6.3.5.5). Catalysed by carbamoyl-phosphate synthase large subunit: Sulba_0206; carbamoyl-phosphate synthase small subunit: Sulba_2037.
Carbamoyl phosphate => N-Carbamoyl-L-aspartate. Carbamoyl phosphate + L-Aspartate <=> Orthophosphate + N-Carbamoyl-L-aspartate (R01397, EC 2.1.3.2). Catalysed by aspartate carbamoyltransferase catalytic subunit: Sulba_0352.
N-Carbamoyl-L-aspartate => (S)-Dihydroorotate. (S)-Dihydroorotate + H2O <=> N-Carbamoyl-L-aspartate (R01993, EC 3.5.2.3). Catalysed by dihydroorotase: Sulba_0351.
Orotate + 5-Phospho-alpha-D-ribose 1-diphosphate => Orotidine 5'-phosphate. Orotidine 5'-phosphate + Diphosphate <=> Orotate + 5-Phospho-alpha-D-ribose 1-diphosphate (R01870, EC 2.4.2.10). Catalysed by orotate phosphoribosyltransferase: Sulba_2555.
Orotidine 5'-phosphate => UMP. Orotidine 5'-phosphate <=> UMP + CO2 (R00965, EC 4.1.1.23). Catalysed by orotidine-5'-phosphate decarboxylase: Sulba_1831.
6-Amino-6-deoxyfutalosine => Futalosine. 6-Amino-6-deoxyfutalosine + H2O <=> Futalosine + Ammonia (R10695, EC 3.5.4.40). Catalysed by aminodeoxyfutalosine deaminase: Sulba_0309.
8-Amino-7-(carboxyamino)nonanoate => Dethiobiotin. 8-Amino-7-(carboxyamino)nonanoate + ATP <=> Dethiobiotin + ADP + Orthophosphate (R12934, EC 6.3.3.3). Catalysed by dethiobiotin synthetase: Sulba_1707.
Chorismate => 4-Amino-4-deoxychorismate. Chorismate + L-Glutamine <=> 4-Amino-4-deoxychorismate + L-Glutamate (R01716, EC 2.6.1.85). Catalysed by para-aminobenzoate synthetase component I: Sulba_1706.
4-Amino-4-deoxychorismate => 4-Aminobenzoate. 4-Amino-4-deoxychorismate <=> 4-Aminobenzoate + Pyruvate (R05553, EC 4.1.3.38). Catalysed by 4-amino-4-deoxychorismate lyase: Sulba_1705.
GTP => 7,8-Dihydroneopterin 3'-triphosphate. GTP + H2O <=> 7,8-Dihydroneopterin 3'-triphosphate + Formate (R00424, EC 3.5.4.16). Catalysed by GTP cyclohydrolase IA: Sulba_2309; GTP cyclohydrolase I: Sulba_1721.
7,8-Dihydroneopterin 3'-triphosphate => 6-Pyruvoyltetrahydropterin. 7,8-Dihydroneopterin 3'-triphosphate <=> 6-Pyruvoyltetrahydropterin + Triphosphate (R04286, EC 4.2.3.12). Catalysed by 6-pyruvoyltetrahydropterin/6-carboxytetrahydropterin synthase: Sulba_1982.
4-Methyl-5-(2-phosphooxyethyl)thiazole + 4-Amino-5-hydroxymethyl-2-methylpyrimidine diphosphate => Thiamin monophosphate. 4-Amino-5-hydroxymethyl-2-methylpyrimidine diphosphate + 4-Methyl-5-(2-phosphooxyethyl)thiazole <=> Diphosphate + Thiamin monophosphate (R03223, EC 2.5.1.3). Catalysed by thiamine-phosphate pyrophosphorylase: Sulba_0865, Sulba_1129.
NAD+ => NADP+. ATP + NAD+ <=> ADP + NADP+ (R00104, EC 2.7.1.23). Catalysed by NAD+ kinase: Sulba_0710.
6-Hydroxymethyl-7,8-dihydropterin diphosphate => N-[(7,8-Dihydropterin-6-yl)methyl]-4-(beta-D-ribofuranosyl)aniline 5'-phosphate. 6-Hydroxymethyl-7,8-dihydropterin diphosphate + 4-(beta-D-Ribofuranosyl)aniline 5'-phosphate <=> N-[(7,8-Dihydropterin-6-yl)methyl]-4-(beta-D-ribofuranosyl)aniline 5'-phosphate + Diphosphate (R10339, EC 2.5.1.105). Catalysed by 7,8-dihydropterin-6-yl-methyl-4-(beta-D-ribofuranosyl)aminobenzene 5'-phosphate synthase: Sulba_0214, Sulba_2276.
Tetrahydrofolate <=> THF-L-glutamate. ATP + Tetrahydrofolate + L-Glutamate <=> ADP + Orthophosphate + THF-L-glutamate (R00942, EC 6.3.2.17). Catalysed by dihydrofolate synthase / folylpolyglutamate synthase: Sulba_1683.
UDP-glucuronate <=> UDP-D-galacturonate (R01385, EC 5.1.3.6). Catalysed by UDP-glucuronate 4-epimerase: Sulba_1879.
4-Amino-5-hydroxymethyl-2-methylpyrimidine => 4-Amino-2-methyl-5-(phosphooxymethyl)pyrimidine. ATP + 4-Amino-5-hydroxymethyl-2-methylpyrimidine <=> ADP + 4-Amino-2-methyl-5-(phosphooxymethyl)pyrimidine (R03471, EC 2.7.1.49). Catalysed by hydroxymethylpyrimidine/phosphomethylpyrimidine kinase: Sulba_1090.
5-(2-Hydroxyethyl)-4-methylthiazole => 4-Methyl-5-(2-phosphooxyethyl)thiazole. ATP + 5-(2-Hydroxyethyl)-4-methylthiazole <=> ADP + 4-Methyl-5-(2-phosphooxyethyl)thiazole (R04448, EC 2.7.1.50). Catalysed by hydroxyethylthiazole kinase: Sulba_1091.
Pyridoxal <=> Pyridoxal phosphate. ATP + Pyridoxal <=> ADP + Pyridoxal phosphate (R00174, EC 2.7.1.35). Catalysed by pyridoxine kinase: Sulba_0104.
L-Methionine => S-Adenosyl-L-methionine. Orthophosphate + Diphosphate + S-Adenosyl-L-methionine <=> ATP + L-Methionine + H2O (R00177, EC 2.5.1.6). Catalysed by S-adenosylmethionine synthetase: Sulba_1691.
Pyridoxine <=> Pyridoxine phosphate. ATP + Pyridoxine <=> ADP + Pyridoxine phosphate (R01909, EC 2.7.1.35). Catalysed by pyridoxine kinase: Sulba_0104.
L-Cysteine => [Enzyme]-S-sulfanylcysteine. [Enzyme]-cysteine + L-Cysteine <=> [Enzyme]-S-sulfanylcysteine + L-Alanine (R07460, EC 2.8.1.7). Catalysed by cysteine desulfurase: Sulba_2307.
Reduced FMN => Dimethylbenzimidazole. Reduced FMN + Oxygen <=> Dimethylbenzimidazole + D-Erythrose 4-phosphate + H2O (R09083, EC 1.13.11.79). Catalysed by 5,6-dimethylbenzimidazole synthase: Sulba_2132.
THF-polyglutamate <=> THF-polyglutamate. ATP + THF-polyglutamate(n) + L-Glutamate <=> ADP + Orthophosphate + THF-polyglutamate(n+1) (R04241, EC 6.3.2.17). Catalysed by dihydrofolate synthase / folylpolyglutamate synthase: Sulba_1683.

## Other genes on the map
Sulba_0312: 2-amino-4-hydroxy-6-hydroxymethyldihydropteridine pyrophosphokinase [K00950; EC 2.7.6.3]

## Modules complete in this genome
Adenine ribonucleotide biosynthesis, IMP => ADP,ATP (M00049)
Pyrimidine ribonucleotide biosynthesis, UMP => UDP/UTP,CDP/CTP (M00052)
NAD biosynthesis, aspartate => quinolinate => NAD (M00115)
Coenzyme A biosynthesis, pantothenate => CoA (M00120)
Heme biosynthesis, plants and bacteria, glutamate => heme (M00121)
Biotin biosynthesis, pimeloyl-ACP/CoA => biotin (M00123)
Siroheme biosynthesis, glutamyl-tRNA => siroheme (M00846)
Molybdenum cofactor biosynthesis, GTP => molybdenum cofactor (M00880)
Menaquinone biosynthesis, modified futalosine pathway (M00931)
